Path2Models BMID000000141442: Ubiquinone and other terpenoid-quinone biosynthesis
Organism: Mycobacterium vanbaalenii (strain DSM 7251 / PYR-1)
18 reactions and 17 genes.
The model assigns no subsystems; reactions are grouped by the KEGG pathway of their KEGG reaction, so a group may be only a fragment of its pathway. Arrows are two-way because the pipeline did not curate directions.

1. 4-(2-carboxyphenyl)-4-oxobutanoyl-CoA dehydratase (cyclizing) (MNXR32993_i), EC 4.1.3.36
   H2O + 1,4-dihydroxy-2-naphthoyl-CoA(4-) ⇌ H(+) + 4-(2'-carboxyphenyl)-4-oxobutyryl-CoA  (intracellular)
   Genes: Mvan_0947 or MetaCyc_GIWR_952_MONOMER

2. O-Succinylbenzoate:CoA ligase (AMP-forming) (MNXR33936_i), EC 6.2.1.26
   diphosphate(3-) + AMP + 4-(2'-carboxyphenyl)-4-oxobutyryl-CoA ⇌ CoA + 2-succinatobenzoate + ATP  (intracellular)
   Genes: Mvan_0937 or MetaCyc_GIWR_2997_MONOMER or MetaCyc_GIWR_942_MONOMER

3. (1R,6R)-6-hydroxy-2-succinylcyclohexa-2,4-diene-1-carboxylate hydrolyase (2-succinylbenzoate-forming) (MNXR4945_i), EC 4.2.1.113
   2-succinatobenzoate + H2O ⇌ (1R,6R)-2-(3-carboxylatopropanoyl)-6-hydroxycyclohexa-2,4-diene-1-carboxylate  (intracellular)
   Genes: Mvan_0971 or MetaCyc_GIWR_976_MONOMER

4. 2-succinyl-6-hydroxy-2,4-cyclohexadiene-1-carboxylate synthase (MNXR57288_i), EC 4.2.99.20
   (1R,6R)-2-(3-carboxylatopropanoyl)-6-hydroxycyclohexa-2,4-diene-1-carboxylate + pyruvate ⇌ 2-succinyl-5-enolpyruvyl-6-hydroxy-3-cyclohexene-1-carboxylate  (intracellular)

5. 2-succinyl-5-enolpyruvyl-6-hydroxy-3-cyclohexene-1-carboxylate synthase (MNXR57284_i), EC 2.2.1.9
   H(+) + 2-oxoglutarate + isochorismate(2-) ⇌ CO(2) + 2-succinyl-5-enolpyruvyl-6-hydroxy-3-cyclohexene-1-carboxylate  (intracellular)
   Genes: Mvan_0975 or MetaCyc_GIWR_980_MONOMER

6. all-trans-polyprenyl diphosphate:1,4-dihydroxy-2-naphthoate polyprenyltransferase (MNXR59899_i), EC 2.5.1.74
   1,4-dihydroxy-2-naphthoate + all-trans-Octaprenyl diphosphate ⇌ diphosphate(3-) + CO(2) + 2-Demethylmenaquinone  (intracellular)
   Genes: Mvan_0880

7. S-adenosyl-L-methione:demethylmenaquinone methyltransferase (MNXR59755_i), EC 2.1.1.163
   H(+) + S-adenosyl-L-homocysteine + Menaquinone ⇌ S-adenosyl-L-methionine + 2-Demethylmenaquinone  (intracellular)
   Genes: Mvan_0983

8. R06859 (MNXR60302_i), EC 2.1.1.163
   H(+) + Phylloquinone + S-adenosyl-L-homocysteine ⇌ S-adenosyl-L-methionine + demethylphylloquinone  (intracellular)
   Genes: Mvan_0983

9. R06858 (MNXR60301_i), EC 2.5.1.-
   1,4-dihydroxy-2-naphthoate + Phytyl diphosphate ⇌ diphosphate(3-) + CO(2) + demethylphylloquinone  (intracellular)
   Genes: Mvan_0880

10. 3-octaprenyl-4-hydroxybenzoate carboxy-lyase (MNXR3978_i), EC 4.1.1.-
   H(+) + 4-hydroxy-3-octaprenylbenzoate ⇌ CO(2) + 2-octaprenylphenol  (intracellular)

11. R04987 (MNXR15867_i), EC 1.14.13.-
   3-(all-trans-octaprenyl)benzene-1,2-diol + H2O + NADP(+) ⇌ H(+) + 2-octaprenylphenol + dioxygen + NADPH  (intracellular)

12. all-trans-octaprenyl-diphosphate:4-hydroxybenzoate 3-octaprenyltransferase (MNXR55621_i), EC 2.5.1.-, 2.5.1.39
   4-hydroxybenzoate + all-trans-Octaprenyl diphosphate ⇌ diphosphate(3-) + 4-hydroxy-3-octaprenylbenzoate  (intracellular)

13. R08774 (MNXR60917_i), EC 2.1.1.201
   S-adenosyl-L-homocysteine + 2-Polyprenyl-3-methyl-6-methoxy-1,4-benzoquinone ⇌ S-adenosyl-L-methionine + 2-Polyprenyl-6-methoxy-1,4-benzoquinone  (intracellular)
   Genes: Mvan_0983

14. methyltransferase (MNXR56039_i), EC 2.1.1.163, 2.1.1.201
   H(+) + S-adenosyl-L-homocysteine + 2-Octaprenyl-3-methyl-6-methoxy-1,4-benzoquinone ⇌ S-adenosyl-L-methionine + 6-methoxy-2-octaprenyl-1,4-benzoquinone  (intracellular)
   Genes: Mvan_0983

15. S-adenosyl-L-methionine:3-(all-trans-octaprenyl)benzene-1,2-diol 2-O-methyltransferase (MNXR3953_i), EC 2.1.1.222, 2.1.1.64
   H(+) + 2-methoxy-6-(all-trans-octaprenyl)phenol + S-adenosyl-L-homocysteine ⇌ S-adenosyl-L-methionine + 3-(all-trans-octaprenyl)benzene-1,2-diol  (intracellular)
   Genes: MetaCyc_GIWR_4647_MONOMER

16. chorismate hydroxymutase (MNXR3070_i), EC 5.4.4.2, 5.4.99.6
   chorismate(2-) ⇌ isochorismate(2-)  (intracellular)
   Genes: Mvan_1787 or MetaCyc_GIWR_1796_MONOMER

17. L-tyrosine:2-oxoglutarate aminotransferase (MNXR32524_i), EC 2.6.1.1, 2.6.1.5, 2.6.1.57, 2.6.1.9
   2-oxoglutarate + L-tyrosine zwitterion ⇌ 3-(4-hydroxyphenyl)pyruvate + L-glutamate  (intracellular)
   Genes: Mvan_1355 or Mvan_2805 or Mvan_5611

18. 1,4-dihydroxy-2-naphthoyl-CoA hydrolase (MNXR9109_i), EC 3.1.2.28
   H2O + 1,4-dihydroxy-2-naphthoyl-CoA(4-) ⇌ H(+) + CoA + 1,4-dihydroxy-2-naphthoate  (intracellular)